# Biosynthesis of secondary metabolites - Marinobacterium iners (part 1 of 2)
KEGG pathway mgeo01110
Organism: Marinobacterium iners (Prokaryotes > Bacteria > other Gammaproteobacteria > Marinobacterium)
Projected from a reference pathway through KEGG orthologs, so not all of it need apply to this organism.
Class: Pathway map

## Valine/isoleucine biosynthesis, pyruvate => valine / 2-oxobutanoate => isoleucine (module M00019, complete in this genome)
1) Pyruvate <=> (S)-2-Acetolactate. (S)-2-Acetolactate + CO2 <=> 2 Pyruvate (R00226, EC 2.2.1.6). Catalysed by acetolactate synthase I/II/III large subunit: ilvB (CFI10_01590), CFI10_02330, CFI10_17470; acetolactate synthase I/III small subunit: CFI10_01595.
2) (S)-2-Acetolactate <=> 3-Hydroxy-3-methyl-2-oxobutanoic acid (R05071, EC 1.1.1.86). Catalysed by ketol-acid reductoisomerase: CFI10_01635.
3) 3-Hydroxy-3-methyl-2-oxobutanoic acid <=> (R)-2,3-Dihydroxy-3-methylbutanoate. (R)-2,3-Dihydroxy-3-methylbutanoate + NADP+ <=> 3-Hydroxy-3-methyl-2-oxobutanoic acid + NADPH + H+ (R04440, EC 1.1.1.86). Catalysed by ketol-acid reductoisomerase: CFI10_01635.
  Alternative to steps 2-3: (S)-2-Acetolactate => (R)-2,3-Dihydroxy-3-methylbutanoate. (R)-2,3-Dihydroxy-3-methylbutanoate + NADP+ <=> (S)-2-Acetolactate + NADPH + H+ (R04439, EC 1.1.1.86). Catalysed by ketol-acid reductoisomerase: CFI10_01635.
4) (R)-2,3-Dihydroxy-3-methylbutanoate <=> 3-Methyl-2-oxobutanoic acid. (R)-2,3-Dihydroxy-3-methylbutanoate <=> 3-Methyl-2-oxobutanoic acid + H2O (R04441, EC 4.2.1.9). Catalysed by dihydroxy-acid dehydratase: CFI10_18250.
5) 3-Methyl-2-oxobutanoic acid <=> L-Valine. L-Valine + 2-Oxoglutarate <=> 3-Methyl-2-oxobutanoic acid + L-Glutamate (R01214, EC 2.6.1.42). Catalysed by branched-chain amino acid aminotransferase: CFI10_18180.
6) New starting compound: 2-Oxobutanoate <=> (S)-2-Aceto-2-hydroxybutanoate. Pyruvate + 2-Oxobutanoate <=> (S)-2-Aceto-2-hydroxybutanoate + CO2 (R08648, EC 2.2.1.6). Catalysed by acetolactate synthase I/II/III large subunit: ilvB, CFI10_02330, CFI10_17470; acetolactate synthase I/III small subunit: CFI10_01595.
7) (S)-2-Aceto-2-hydroxybutanoate <=> (R)-3-Hydroxy-3-methyl-2-oxopentanoate (R05069, EC 1.1.1.86). Catalysed by ketol-acid reductoisomerase: CFI10_01635.
8) (R)-3-Hydroxy-3-methyl-2-oxopentanoate <=> (R)-2,3-Dihydroxy-3-methylpentanoate. (R)-2,3-Dihydroxy-3-methylpentanoate + NADP+ <=> (R)-3-Hydroxy-3-methyl-2-oxopentanoate + NADPH + H+ (R05068, EC 1.1.1.86). Catalysed by ketol-acid reductoisomerase: CFI10_01635.
9) (R)-2,3-Dihydroxy-3-methylpentanoate <=> (S)-3-Methyl-2-oxopentanoic acid. (R)-2,3-Dihydroxy-3-methylpentanoate <=> (S)-3-Methyl-2-oxopentanoic acid + H2O (R05070, EC 4.2.1.9). Catalysed by dihydroxy-acid dehydratase: CFI10_18250.
10) (S)-3-Methyl-2-oxopentanoic acid <=> L-Isoleucine. L-Isoleucine + 2-Oxoglutarate <=> (S)-3-Methyl-2-oxopentanoic acid + L-Glutamate (R02199, EC 2.6.1.42). Catalysed by branched-chain amino acid aminotransferase: CFI10_18180.

## Histidine biosynthesis, PRPP => histidine (module M00026, complete in this genome)
1) 5-Phospho-alpha-D-ribose 1-diphosphate <=> 1-(5-Phospho-D-ribosyl)-ATP. 1-(5-Phospho-D-ribosyl)-ATP + Diphosphate <=> ATP + 5-Phospho-alpha-D-ribose 1-diphosphate (R01071, EC 2.4.2.17). Catalysed by ATP phosphoribosyltransferase: CFI10_03405; ATP phosphoribosyltransferase regulatory subunit: CFI10_14260.
2) 1-(5-Phospho-D-ribosyl)-ATP <=> Phosphoribosyl-AMP. 1-(5-Phospho-D-ribosyl)-ATP + H2O <=> Phosphoribosyl-AMP + Diphosphate (R04035, EC 3.6.1.31). Catalysed by phosphoribosyl-ATP pyrophosphohydrolase: CFI10_00640.
3) Phosphoribosyl-AMP <=> 5-(5-Phospho-D-ribosylaminoformimino)-1-(5-phosphoribosyl)-imidazole-4-carboxamide. Phosphoribosyl-AMP + H2O <=> 5-(5-Phospho-D-ribosylaminoformimino)-1-(5-phosphoribosyl)-imidazole-4-carboxamide (R04037, EC 3.5.4.19). Catalysed by phosphoribosyl-AMP cyclohydrolase: CFI10_00635, CFI10_03865.
4) 5-(5-Phospho-D-ribosylaminoformimino)-1-(5-phosphoribosyl)-imidazole-4-carboxamide <=> N-(5'-Phospho-D-1'-ribulosylformimino)-5-amino-1-(5''-phospho-D-ribosyl)-4-imidazolecarboxamide (R04640, EC 5.3.1.16). Catalysed by phosphoribosylformimino-5-aminoimidazole carboxamide ribotide isomerase: hisA (CFI10_00235).
5) N-(5'-Phospho-D-1'-ribulosylformimino)-5-amino-1-(5''-phospho-D-ribosyl)-4-imidazolecarboxamide <=> D-erythro-1-(Imidazol-4-yl)glycerol 3-phosphate. N-(5'-Phospho-D-1'-ribulosylformimino)-5-amino-1-(5''-phospho-D-ribosyl)-4-imidazolecarboxamide + L-Glutamine <=> D-erythro-1-(Imidazol-4-yl)glycerol 3-phosphate + 1-(5'-Phosphoribosyl)-5-amino-4-imidazolecarboxamide + L-Glutamate (R04558, EC 4.3.2.10). Catalysed by imidazole glycerol-phosphate synthase subunit HisF: CFI10_00240; imidazole glycerol-phosphate synthase subunit HisH: hisH (CFI10_00230).
6) D-erythro-1-(Imidazol-4-yl)glycerol 3-phosphate <=> 3-(Imidazol-4-yl)-2-oxopropyl phosphate. D-erythro-1-(Imidazol-4-yl)glycerol 3-phosphate <=> 3-(Imidazol-4-yl)-2-oxopropyl phosphate + H2O (R03457, EC 4.2.1.19). Catalysed by imidazoleglycerol-phosphate dehydratase: CFI10_00225.
7) 3-(Imidazol-4-yl)-2-oxopropyl phosphate <=> L-Histidinol phosphate. L-Histidinol phosphate + 2-Oxoglutarate <=> 3-(Imidazol-4-yl)-2-oxopropyl phosphate + L-Glutamate (R03243, EC 2.6.1.9). Catalysed by histidinol-phosphate aminotransferase: CFI10_05740, CFI10_10800.
8) L-Histidinol phosphate <=> L-Histidinol. L-Histidinol phosphate + H2O <=> L-Histidinol + Orthophosphate (R03013, EC 3.1.3.15). Catalysed by histidinol-phosphatase: CFI10_01075.
9) L-Histidinol <=> L-Histidinal. L-Histidinol + NAD+ <=> L-Histidinal + NADH + H+ (R03012, EC 1.1.1.23). Catalysed by histidinol dehydrogenase: hisD (CFI10_03410).
10) L-Histidinal <=> L-Histidine. L-Histidinal + H2O + NAD+ <=> L-Histidine + NADH + H+ (R01163, EC 1.1.1.23). Catalysed by histidinol dehydrogenase: hisD.

## Heme biosynthesis, plants and bacteria, glutamate => heme (module M00121, complete in this genome)
1) L-Glutamate <=> L-Glutamyl-tRNA(Glu). tRNA(Glu) + L-Glutamate + ATP <=> L-Glutamyl-tRNA(Glu) + Diphosphate + AMP (R05578, EC 6.1.1.17). Catalysed by glutamyl-tRNA synthetase: CFI10_11100.
2) L-Glutamyl-tRNA(Glu) <=> (S)-4-Amino-5-oxopentanoate. L-Glutamyl-tRNA(Glu) + NADPH + H+ <=> (S)-4-Amino-5-oxopentanoate + tRNA(Glu) + NADP+ (R04109, EC 1.2.1.70). Catalysed by glutamyl-tRNA reductase: CFI10_15440.
3) (S)-4-Amino-5-oxopentanoate <=> 5-Aminolevulinate. 5-Aminolevulinate <=> (S)-4-Amino-5-oxopentanoate (R02272, EC 5.4.3.8). Catalysed by glutamate-1-semialdehyde 2,1-aminomutase: hemL (CFI10_16675).
4) 5-Aminolevulinate <=> Porphobilinogen. 2 5-Aminolevulinate <=> Porphobilinogen + 2 H2O (R00036, EC 4.2.1.24). Catalysed by porphobilinogen synthase: CFI10_18535.
5) Porphobilinogen <=> Hydroxymethylbilane. 4 Porphobilinogen + H2O <=> Hydroxymethylbilane + 4 Ammonia (R00084, EC 2.5.1.61). Catalysed by hydroxymethylbilane synthase: CFI10_00960.
6) Hydroxymethylbilane <=> Uroporphyrinogen III. Hydroxymethylbilane <=> Uroporphyrinogen III + H2O (R03165, EC 4.2.1.75). Catalysed by uroporphyrinogen-III synthase: CFI10_00955.
7) Uroporphyrinogen III <=> Coproporphyrinogen III. Uroporphyrinogen III <=> Coproporphyrinogen III + 4 CO2 (R03197, EC 4.1.1.37). Catalysed by uroporphyrinogen decarboxylase: CFI10_02620.
8) Coproporphyrinogen III <=> Protoporphyrinogen IX. Coproporphyrinogen III + Oxygen <=> Protoporphyrinogen IX + 2 CO2 + 2 H2O (R03220, EC 1.3.3.3). Catalysed by coproporphyrinogen III oxidase: CFI10_00095. Alternatively: Coproporphyrinogen III + 2 S-Adenosyl-L-methionine <=> Protoporphyrinogen IX + 2 CO2 + 2 L-Methionine + 2 5'-Deoxyadenosine (R06895, EC 1.3.98.3). Catalysed by oxygen-independent coproporphyrinogen III oxidase: hemN (CFI10_10675).
9) Protoporphyrinogen IX => Protoporphyrin. Protoporphyrinogen IX + 3 Acceptor <=> Protoporphyrin + 3 Reduced acceptor (R12605, EC 1.3.99.-). Catalysed by protoporphyrinogen IX oxidase: CFI10_17270.
10) Protoporphyrin <=> Heme. Protoporphyrin + Fe2+ <=> Heme + 2 H+ (R00310, EC 4.98.1.1). Catalysed by protoporphyrin/coproporphyrin ferrochelatase: CFI10_08315.

## Riboflavin biosynthesis, plants and bacteria, GTP => riboflavin/FMN/FAD (module M00125, complete in this genome)
1) GTP <=> 2,5-Diamino-6-(5-phospho-D-ribosylamino)pyrimidin-4(3H)-one. GTP + 4 H2O <=> Formate + 2,5-Diamino-6-(5-phospho-D-ribosylamino)pyrimidin-4(3H)-one + 2 Orthophosphate (R00425, EC 3.5.4.25). Catalysed by GTP cyclohydrolase II: ribA (CFI10_16310); 3,4-dihydroxy 2-butanone 4-phosphate synthase / GTP cyclohydrolase II: ribB (CFI10_16335).
2) 2,5-Diamino-6-(5-phospho-D-ribosylamino)pyrimidin-4(3H)-one <=> 5-Amino-6-(5'-phosphoribosylamino)uracil. 2,5-Diamino-6-(5-phospho-D-ribosylamino)pyrimidin-4(3H)-one + H2O <=> 5-Amino-6-(5'-phosphoribosylamino)uracil + Ammonia (R03459, EC 3.5.4.26). Catalysed by diaminohydroxyphosphoribosylaminopyrimidine deaminase / 5-amino-6-(5-phosphoribosylamino)uracil reductase: ribD (CFI10_16345).
3) 5-Amino-6-(5'-phosphoribosylamino)uracil <=> 5-Amino-6-(5'-phospho-D-ribitylamino)uracil. 5-Amino-6-(5'-phospho-D-ribitylamino)uracil + NADP+ <=> 5-Amino-6-(5'-phosphoribosylamino)uracil + NADPH + H+ (R03458, EC 1.1.1.193). Catalysed by diaminohydroxyphosphoribosylaminopyrimidine deaminase / 5-amino-6-(5-phosphoribosylamino)uracil reductase: ribD.
4) 5-Amino-6-(5'-phospho-D-ribitylamino)uracil <=> 5-Amino-6-(1-D-ribitylamino)uracil. 5-Amino-6-(5'-phospho-D-ribitylamino)uracil + H2O <=> 5-Amino-6-(1-D-ribitylamino)uracil + Orthophosphate (R07280, EC 3.1.3.104). Catalysed by FMN hydrolase / 5-amino-6-(5-phospho-D-ribitylamino)uracil phosphatase: CFI10_18060.
5) New starting compound: D-Ribulose 5-phosphate <=> L-3,4-Dihydroxybutan-2-one 4-phosphate. D-Ribulose 5-phosphate <=> L-3,4-Dihydroxybutan-2-one 4-phosphate + Formate (R07281, EC 4.1.99.12). Catalysed by 3,4-dihydroxy 2-butanone 4-phosphate synthase / GTP cyclohydrolase II: ribB.
6) 5-Amino-6-(1-D-ribitylamino)uracil + L-3,4-Dihydroxybutan-2-one 4-phosphate <=> 6,7-Dimethyl-8-(D-ribityl)lumazine. 5-Amino-6-(1-D-ribitylamino)uracil + L-3,4-Dihydroxybutan-2-one 4-phosphate <=> 6,7-Dimethyl-8-(D-ribityl)lumazine + 2 H2O + Orthophosphate (R04457, EC 2.5.1.78). Catalysed by 6,7-dimethyl-8-ribityllumazine synthase: CFI10_16330.
7) 6,7-Dimethyl-8-(D-ribityl)lumazine <=> Riboflavin. 2 6,7-Dimethyl-8-(D-ribityl)lumazine <=> Riboflavin + 5-Amino-6-(1-D-ribitylamino)uracil (R00066, EC 2.5.1.9). Catalysed by riboflavin synthase: CFI10_11945, CFI10_16340.
8) Riboflavin <=> FMN. ATP + Riboflavin <=> ADP + FMN (R00549, EC 2.7.1.26). Catalysed by riboflavin kinase / FMN adenylyltransferase: ribF (CFI10_01435).
9) FMN <=> FAD. ATP + FMN <=> Diphosphate + FAD (R00161, EC 2.7.7.2). Catalysed by riboflavin kinase / FMN adenylyltransferase: ribF.

## Ubiquinone biosynthesis, prokaryotes, chorismate (+ polyprenyl-PP) => ubiquinol (module M00117, complete in this genome)
1) Chorismate <=> 4-Hydroxybenzoate. 4-Hydroxybenzoate + Pyruvate <=> Chorismate (R01302, EC 4.1.3.40). Catalysed by chorismate lyase: CFI10_18320.
2) 4-Hydroxybenzoate + all-trans-Polyprenyl diphosphate <=> 4-Hydroxy-3-polyprenylbenzoate. all-trans-Polyprenyl diphosphate + 4-Hydroxybenzoate <=> 4-Hydroxy-3-polyprenylbenzoate + Diphosphate (R05000, EC 2.5.1.39). Catalysed by 4-hydroxybenzoate polyprenyltransferase: CFI10_18325.
3) 4-Hydroxy-3-polyprenylbenzoate <=> 2-Polyprenylphenol. 2-Polyprenylphenol + CO2 <=> 4-Hydroxy-3-polyprenylbenzoate (R04985, EC 4.1.1.98). Catalysed by 4-hydroxy-3-polyprenylbenzoate decarboxylase: CFI10_00935; flavin prenyltransferase: CFI10_05405.
4) 2-Polyprenylphenol <=> 2-Polyprenyl-6-hydroxyphenol. 2-Polyprenylphenol + NADPH + H+ + Oxygen <=> 2-Polyprenyl-6-hydroxyphenol + NADP+ + H2O (R08768, EC 1.14.13.240). Catalysed by 2-polyprenylphenol 6-hydroxylase: CFI10_01045.
5) 2-Polyprenyl-6-hydroxyphenol <=> 2-Polyprenyl-6-methoxyphenol. 2-Polyprenyl-6-hydroxyphenol + S-Adenosyl-L-methionine <=> 2-Polyprenyl-6-methoxyphenol + S-Adenosyl-L-homocysteine (R08769, EC 2.1.1.222). Catalysed by 2-polyprenyl-6-hydroxyphenyl methylase / 3-demethylubiquinone-9 3-methyltransferase: CFI10_05715.
6) 2-Polyprenyl-6-methoxyphenol <=> 2-Methoxy-6-all-trans-polyprenyl-1,4-benzoquinol. 2-Polyprenyl-6-methoxyphenol + Oxygen <=> 2-Methoxy-6-all-trans-polyprenyl-1,4-benzoquinol + H2O (R12658, EC 1.14.13.-). Catalysed by 2-octaprenyl-6-methoxyphenol hydroxylase: CFI10_01040.
7) 2-Methoxy-6-all-trans-polyprenyl-1,4-benzoquinol <=> 5-Methoxy-2-methyl-3-(all-trans-polyprenyl)benzene-1,4-diol. S-Adenosyl-L-methionine + 2-Methoxy-6-all-trans-polyprenyl-1,4-benzoquinol <=> S-Adenosyl-L-homocysteine + 5-Methoxy-2-methyl-3-(all-trans-polyprenyl)benzene-1,4-diol (R09737, EC 2.1.1.201). Catalysed by demethylmenaquinone methyltransferase / 2-methoxy-6-polyprenyl-1,4-benzoquinol methylase: CFI10_17255.
8) 5-Methoxy-2-methyl-3-(all-trans-polyprenyl)benzene-1,4-diol <=> 3-Demethylubiquinol. 5-Methoxy-2-methyl-3-(all-trans-polyprenyl)benzene-1,4-diol + Reduced acceptor + Oxygen <=> 3-Demethylubiquinol + Acceptor + H2O (R12067, EC 1.14.99.60). Catalysed by 3-demethoxyubiquinol 3-hydroxylase: ubiF (CFI10_09160).
9) 3-Demethylubiquinol <=> Ubiquinol. S-Adenosyl-L-methionine + 3-Demethylubiquinol <=> S-Adenosyl-L-homocysteine + Ubiquinol (R12657, EC 2.1.1.64). Catalysed by 2-polyprenyl-6-hydroxyphenyl methylase / 3-demethylubiquinone-9 3-methyltransferase: CFI10_05715.

## Siroheme biosynthesis, glutamyl-tRNA => siroheme (module M00846, complete in this genome)
1) L-Glutamyl-tRNA(Glu) <=> (S)-4-Amino-5-oxopentanoate. Reaction R04109 (CFI10_15440), as in step 2 of module M00121.
2) (S)-4-Amino-5-oxopentanoate <=> 5-Aminolevulinate. Reaction R02272 (hemL), as in step 3 of module M00121.
3) 5-Aminolevulinate <=> Porphobilinogen. Reaction R00036 (CFI10_18535), as in step 4 of module M00121.
4) Porphobilinogen <=> Hydroxymethylbilane. Reaction R00084 (CFI10_00960), as in step 5 of module M00121.
5) Hydroxymethylbilane <=> Uroporphyrinogen III. Reaction R03165 (CFI10_00955), as in step 6 of module M00121.
6) Uroporphyrinogen III <=> Precorrin 2. 2 S-Adenosyl-L-methionine + Uroporphyrinogen III <=> 2 S-Adenosyl-L-homocysteine + Precorrin 2 (R03194, EC 2.1.1.107). Catalysed by uroporphyrin-III C-methyltransferase / precorrin-2 dehydrogenase / sirohydrochlorin ferrochelatase: cobA (CFI10_07565); uroporphyrin-III C-methyltransferase: cobA (CFI10_16105); uroporphyrin-III C-methyltransferase: CFI10_00950.
7) Precorrin 2 <=> Sirohydrochlorin. Precorrin 2 + NAD+ <=> Sirohydrochlorin + NADH + H+ (R03947, EC 1.3.1.76). Catalysed by uroporphyrin-III C-methyltransferase / precorrin-2 dehydrogenase / sirohydrochlorin ferrochelatase: cobA.
8) Sirohydrochlorin <=> Siroheme. Siroheme + 2 H+ <=> Fe2+ + Sirohydrochlorin (R02864, EC 4.99.1.4). Catalysed by uroporphyrin-III C-methyltransferase / precorrin-2 dehydrogenase / sirohydrochlorin ferrochelatase: cobA.

## Shikimate pathway, phosphoenolpyruvate + erythrose-4P => chorismate (module M00022, complete in this genome)
1) Phosphoenolpyruvate + D-Erythrose 4-phosphate <=> 2-Dehydro-3-deoxy-D-arabino-heptonate 7-phosphate. Phosphoenolpyruvate + D-Erythrose 4-phosphate + H2O <=> 2-Dehydro-3-deoxy-D-arabino-heptonate 7-phosphate + Orthophosphate (R01826, EC 2.5.1.54). Catalysed by 3-deoxy-7-phosphoheptulonate synthase: CFI10_03750, CFI10_08890.
2) 2-Dehydro-3-deoxy-D-arabino-heptonate 7-phosphate <=> 3-Dehydroquinate. 2-Dehydro-3-deoxy-D-arabino-heptonate 7-phosphate <=> 3-Dehydroquinate + Orthophosphate (R03083, EC 4.2.3.4). Catalysed by 3-dehydroquinate synthase: CFI10_17170.
3) 3-Dehydroquinate <=> 3-Dehydroshikimate. 3-Dehydroquinate <=> 3-Dehydroshikimate + H2O (R03084, EC 4.2.1.10). Catalysed by 3-dehydroquinate dehydratase II: aroQ (CFI10_05350).
4) 3-Dehydroshikimate <=> Shikimate. Shikimate + NADP+ <=> 3-Dehydroshikimate + NADPH + H+ (R02413, EC 1.1.1.25). Catalysed by shikimate dehydrogenase: CFI10_00100.
5) Shikimate <=> Shikimate 3-phosphate. ATP + Shikimate <=> ADP + Shikimate 3-phosphate (R02412, EC 2.7.1.71). Catalysed by shikimate kinase: CFI10_17175.
6) Shikimate 3-phosphate <=> 5-O-(1-Carboxyvinyl)-3-phosphoshikimate. Phosphoenolpyruvate + Shikimate 3-phosphate <=> Orthophosphate + 5-O-(1-Carboxyvinyl)-3-phosphoshikimate (R03460, EC 2.5.1.19). Catalysed by 3-phosphoshikimate 1-carboxyvinyltransferase: aroA (CFI10_13160); cyclohexadieny/prephenate dehydrogenase / 3-phosphoshikimate 1-carboxyvinyltransferase: CFI10_05745.
7) 5-O-(1-Carboxyvinyl)-3-phosphoshikimate <=> Chorismate. 5-O-(1-Carboxyvinyl)-3-phosphoshikimate <=> Chorismate + Orthophosphate (R01714, EC 4.2.3.5). Catalysed by chorismate synthase: CFI10_10455.

## Tryptophan biosynthesis, chorismate => tryptophan (module M00023, complete in this genome)
1) Chorismate <=> Anthranilate. Chorismate + Ammonia <=> Anthranilate + Pyruvate + H2O (R00985, EC 4.1.3.27). Catalysed by anthranilate synthase component I: CFI10_17380; anthranilate synthase component II: CFI10_17385. Alternatively: Chorismate + L-Glutamine <=> Anthranilate + Pyruvate + L-Glutamate (R00986, EC 4.1.3.27). Catalysed by anthranilate synthase component I: CFI10_17380; anthranilate synthase component II: CFI10_17385.
2) Anthranilate <=> N-(5-Phospho-D-ribosyl)anthranilate. N-(5-Phospho-D-ribosyl)anthranilate + Diphosphate <=> Anthranilate + 5-Phospho-alpha-D-ribose 1-diphosphate (R01073, EC 2.4.2.18). Catalysed by anthranilate phosphoribosyltransferase: trpD (CFI10_05505).
3) N-(5-Phospho-D-ribosyl)anthranilate <=> 1-(2-Carboxyphenylamino)-1-deoxy-D-ribulose 5-phosphate (R03509, EC 5.3.1.24). Catalysed by phosphoribosylanthranilate isomerase: CFI10_10375.
4) 1-(2-Carboxyphenylamino)-1-deoxy-D-ribulose 5-phosphate <=> Indoleglycerol phosphate. 1-(2-Carboxyphenylamino)-1-deoxy-D-ribulose 5-phosphate <=> Indoleglycerol phosphate + CO2 + H2O (R03508, EC 4.1.1.48). Catalysed by indole-3-glycerol phosphate synthase: CFI10_05510.
5) Indoleglycerol phosphate <=> L-Tryptophan. L-Serine + Indoleglycerol phosphate <=> L-Tryptophan + D-Glyceraldehyde 3-phosphate + H2O (R02722, EC 4.2.1.20). Catalysed by tryptophan synthase alpha chain: CFI10_08140; tryptophan synthase beta chain: trpB (CFI10_08135), trpB (CFI10_12080).

## Glyoxylate cycle (module M00012, complete in this genome)
1) Acetyl-CoA + Oxaloacetate <=> Citrate. Citrate + CoA <=> Acetyl-CoA + H2O + Oxaloacetate (R00351, EC 2.3.3.1, 2.3.3.5). Catalysed by citrate synthase: gltA (CFI10_10910); 2-methylcitrate synthase: CFI10_08860.
2) Citrate <=> cis-Aconitate. Citrate <=> cis-Aconitate + H2O (R01325, EC 4.2.1.3). Catalysed by aconitate hydratase 2 / 2-methylisocitrate dehydratase: acnB (CFI10_10315); aconitate hydratase A / 2-methylisocitrate dehydratase: acnA (CFI10_15275).
3) cis-Aconitate <=> Isocitrate. Isocitrate <=> cis-Aconitate + H2O (R01900, EC 4.2.1.3). Catalysed by aconitate hydratase 2 / 2-methylisocitrate dehydratase: acnB; aconitate hydratase A / 2-methylisocitrate dehydratase: acnA.
4) Isocitrate <=> Glyoxylate. Isocitrate <=> Succinate + Glyoxylate (R00479, EC 4.1.3.1). Catalysed by isocitrate/methylisocitrate lyase: CFI10_09050.
5) Acetyl-CoA + Glyoxylate <=> (S)-Malate. (S)-Malate + CoA <=> Acetyl-CoA + H2O + Glyoxylate (R00472, EC 2.3.3.9). Catalysed by malate synthase: CFI10_17330.
6) (S)-Malate <=> Oxaloacetate. (S)-Malate + NAD+ <=> Oxaloacetate + NADH + H+ (R00342, EC 1.1.1.37). Catalysed by malate dehydrogenase: CFI10_08360.

## Threonine biosynthesis, aspartate => homoserine => threonine (module M00018, complete in this genome)
1) L-Aspartate <=> 4-Phospho-L-aspartate. ATP + L-Aspartate <=> ADP + 4-Phospho-L-aspartate (R00480, EC 2.7.2.4). Catalysed by aspartate kinase: CFI10_10775, CFI10_15665.
2) 4-Phospho-L-aspartate <=> L-Aspartate 4-semialdehyde. L-Aspartate 4-semialdehyde + Orthophosphate + NADP+ <=> 4-Phospho-L-aspartate + NADPH + H+ (R02291, EC 1.2.1.11). Catalysed by aspartate-semialdehyde dehydrogenase: CFI10_10390, asd (CFI10_10395).
3) L-Aspartate 4-semialdehyde <=> L-Homoserine. L-Homoserine + NAD+ <=> L-Aspartate 4-semialdehyde + NADH + H+ (R01773, EC 1.1.1.3). Catalysed by homoserine dehydrogenase: CFI10_02000. Alternatively: L-Homoserine + NADP+ <=> L-Aspartate 4-semialdehyde + NADPH + H+ (R01775, EC 1.1.1.3). Catalysed by homoserine dehydrogenase: CFI10_02000.
4) L-Homoserine <=> O-Phospho-L-homoserine. ATP + L-Homoserine <=> ADP + O-Phospho-L-homoserine (R01771, EC 2.7.1.39). Catalysed by phosphoserine / homoserine phosphotransferase: thrH (CFI10_08830); homoserine kinase type II: CFI10_00595.
5) O-Phospho-L-homoserine <=> L-Threonine. O-Phospho-L-homoserine + H2O <=> L-Threonine + Orthophosphate (R01466, EC 4.2.3.1). Catalysed by threonine synthase: CFI10_02005.

## Pantothenate biosynthesis, valine/L-aspartate => pantothenate (module M00119, complete in this genome)
1) L-Valine <=> 3-Methyl-2-oxobutanoic acid. Reaction R01214 (CFI10_18180), as in step 5 of module M00019.
2) 3-Methyl-2-oxobutanoic acid <=> 2-Dehydropantoate. 5,10-Methylenetetrahydrofolate + 3-Methyl-2-oxobutanoic acid + H2O <=> Tetrahydrofolate + 2-Dehydropantoate (R01226, EC 2.1.2.11). Catalysed by 3-methyl-2-oxobutanoate hydroxymethyltransferase: panB (CFI10_16740).
3) 2-Dehydropantoate <=> (R)-Pantoate. (R)-Pantoate + NADP+ <=> 2-Dehydropantoate + NADPH + H+ (R02472, EC 1.1.1.169). Catalysed by 2-dehydropantoate 2-reductase: CFI10_03450, CFI10_04430, CFI10_07665.
4) New starting compound: L-Aspartate <=> beta-Alanine. L-Aspartate <=> beta-Alanine + CO2 (R00489, EC 4.1.1.11). Catalysed by aspartate 1-decarboxylase: CFI10_09190.
5) (R)-Pantoate + beta-Alanine <=> Pantothenate. ATP + (R)-Pantoate + beta-Alanine <=> AMP + Diphosphate + Pantothenate (R02473, EC 6.3.2.1). Catalysed by pantoate--beta-alanine ligase: CFI10_16745.

## Leucine biosynthesis, 2-oxoisovalerate => 2-oxoisocaproate (module M00432, complete in this genome)
1) 3-Methyl-2-oxobutanoic acid + Acetyl-CoA <=> alpha-Isopropylmalate. alpha-Isopropylmalate + CoA <=> Acetyl-CoA + 3-Methyl-2-oxobutanoic acid + H2O (R01213, EC 2.3.3.13). Catalysed by 2-isopropylmalate synthase: leuA (CFI10_08040), CFI10_16150.
2) alpha-Isopropylmalate <=> (2R,3S)-3-Isopropylmalate. alpha-Isopropylmalate <=> 2-Isopropylmaleate + H2O (R03968, EC 4.2.1.33). Catalysed by 3-isopropylmalate/(R)-2-methylmalate dehydratase large subunit: leuC (CFI10_10410); 3-isopropylmalate/(R)-2-methylmalate dehydratase small subunit: leuD (CFI10_10405). Then: (2R,3S)-3-Isopropylmalate <=> 2-Isopropylmaleate + H2O (R04001, EC 4.2.1.33). Catalysed by 3-isopropylmalate/(R)-2-methylmalate dehydratase large subunit: leuC; 3-isopropylmalate/(R)-2-methylmalate dehydratase small subunit: leuD.
3) (2R,3S)-3-Isopropylmalate => 4-Methyl-2-oxopentanoate. (2R,3S)-3-Isopropylmalate + NAD+ <=> (2S)-2-Isopropyl-3-oxosuccinate + NADH + H+ (R04426, EC 1.1.1.85). Catalysed by 3-isopropylmalate dehydrogenase: leuB (CFI10_10400). Then: 4-Methyl-2-oxopentanoate + CO2 <=> (2S)-2-Isopropyl-3-oxosuccinate (R01652). Non-enzymatic.

## Cysteine biosynthesis, serine => cysteine (module M00021, complete in this genome)
1) L-Serine <=> O-Acetyl-L-serine. L-Serine + Acetyl-CoA <=> O-Acetyl-L-serine + CoA (R00586, EC 2.3.1.30). Catalysed by serine O-acetyltransferase: cysE (CFI10_14240).
2) O-Acetyl-L-serine + Hydrogen sulfide <=> L-Cysteine. O-Acetyl-L-serine + Hydrogen sulfide <=> L-Cysteine + Acetate (R00897, EC 2.5.1.47). Catalysed by cysteine synthase: cysK (CFI10_06735).

## Lysine biosynthesis, DAP aminotransferase pathway, aspartate => lysine (module M00527, partly present)
1) L-Aspartate <=> 4-Phospho-L-aspartate. Reaction R00480 (CFI10_10775, CFI10_15665), as in step 1 of module M00018.
2) 4-Phospho-L-aspartate <=> L-Aspartate 4-semialdehyde. Reaction R02291 (CFI10_10390, asd), as in step 2 of module M00018.
3) L-Aspartate 4-semialdehyde <=> (2S,4S)-4-Hydroxy-2,3,4,5-tetrahydrodipicolinate. L-Aspartate 4-semialdehyde + Pyruvate <=> (2S,4S)-4-Hydroxy-2,3,4,5-tetrahydrodipicolinate + H2O (R10147, EC 4.3.3.7). Catalysed by 4-hydroxy-tetrahydrodipicolinate synthase: CFI10_08545.
4) (2S,4S)-4-Hydroxy-2,3,4,5-tetrahydrodipicolinate <=> 2,3,4,5-Tetrahydrodipicolinate. 2,3,4,5-Tetrahydrodipicolinate + NAD+ + H2O <=> (2S,4S)-4-Hydroxy-2,3,4,5-tetrahydrodipicolinate + NADH + H+ (R04198, EC 1.17.1.8). Catalysed by 4-hydroxy-tetrahydrodipicolinate reductase: CFI10_01880. Alternatively: 2,3,4,5-Tetrahydrodipicolinate + NADP+ + H2O <=> (2S,4S)-4-Hydroxy-2,3,4,5-tetrahydrodipicolinate + NADPH + H+ (R04199, EC 1.17.1.8). Catalysed by 4-hydroxy-tetrahydrodipicolinate reductase: CFI10_01880.
5) 2,3,4,5-Tetrahydrodipicolinate <=> LL-2,6-Diaminoheptanedioate. Reaction R07613. No gene is listed for this step.
6) LL-2,6-Diaminoheptanedioate <=> meso-2,6-Diaminoheptanedioate (R02735, EC 5.1.1.7). Catalysed by diaminopimelate epimerase: CFI10_18075.
7) meso-2,6-Diaminoheptanedioate <=> L-Lysine. meso-2,6-Diaminoheptanedioate <=> L-Lysine + CO2 (R00451, EC 4.1.1.20). Catalysed by diaminopimelate decarboxylase: lysA (CFI10_18080).

## C5 isoprenoid biosynthesis, mevalonate pathway (module M00095, partly present)
1) Acetyl-CoA <=> Acetoacetyl-CoA. 2 Acetyl-CoA <=> CoA + Acetoacetyl-CoA (R00238, EC 2.3.1.9). Catalysed by acetyl-CoA C-acetyltransferase: CFI10_03930, CFI10_10050, CFI10_12815, CFI10_16750.
2) Acetoacetyl-CoA + Acetyl-CoA <=> (S)-3-Hydroxy-3-methylglutaryl-CoA. (S)-3-Hydroxy-3-methylglutaryl-CoA + CoA <=> Acetyl-CoA + H2O + Acetoacetyl-CoA (R01978, EC 2.3.3.10). Catalysed by hydroxymethylglutaryl-CoA synthase: CFI10_03830.
3) (S)-3-Hydroxy-3-methylglutaryl-CoA <=> (R)-Mevalonate. (R)-Mevalonate + CoA + 2 NADP+ <=> (S)-3-Hydroxy-3-methylglutaryl-CoA + 2 NADPH + 2 H+ (R02082, EC 1.1.1.34). Catalysed by hydroxymethylglutaryl-CoA reductase (NADPH): CFI10_03820.
4) (R)-Mevalonate <=> (R)-5-Phosphomevalonate. ATP + (R)-Mevalonate <=> ADP + (R)-5-Phosphomevalonate (R02245, EC 2.7.1.36). Catalysed by mevalonate kinase: CFI10_03835, mvk (CFI10_03840).
5) (R)-5-Phosphomevalonate <=> (R)-5-Diphosphomevalonate. Reaction R03245. No gene is listed for this step.
6) (R)-5-Diphosphomevalonate <=> Isopentenyl diphosphate. ATP + (R)-5-Diphosphomevalonate <=> ADP + Orthophosphate + Isopentenyl diphosphate + CO2 (R01121, EC 4.1.1.33). Catalysed by diphosphomevalonate decarboxylase: mvaD (CFI10_03845).
7) Isopentenyl diphosphate <=> Dimethylallyl diphosphate (R01123, EC 5.3.3.2). Catalysed by isopentenyl-diphosphate Delta-isomerase: CFI10_03825.

## Photorespiration (module M00532, partly present)
1) D-Ribulose 1,5-bisphosphate <=> 2-Phosphoglycolate + 3-Phospho-D-glycerate. Reaction R03140. No gene is listed for this step.
2) 2-Phosphoglycolate <=> Glycolate. 2-Phosphoglycolate + H2O <=> Glycolate + Orthophosphate (R01334, EC 3.1.3.18). Catalysed by phosphoglycolate phosphatase: CFI10_03260, CFI10_09740.
3) Glycolate + Oxygen <=> Glyoxylate + Hydrogen peroxide. Reaction R00475. No gene is listed for this step.
4) Hydrogen peroxide <=> Oxygen. Reaction R00009. No gene is listed for this step.
5) From the product of step 3: Glyoxylate + L-Glutamate <=> 2-Oxoglutarate + Glycine. Glycine + 2-Oxoglutarate <=> Glyoxylate + L-Glutamate (R00372, EC 2.6.1.44). Catalysed by alanine-glyoxylate transaminase / serine-glyoxylate transaminase / serine-pyruvate transaminase: CFI10_09500.
  Alternative to step 5: Glyoxylate => Glycine. L-Alanine + Glyoxylate <=> Pyruvate + Glycine (R00369, EC 2.6.1.44). Catalysed by alanine-glyoxylate transaminase / serine-glyoxylate transaminase / serine-pyruvate transaminase: CFI10_09500.
6) Glycine <=> L-Serine. 5,10-Methylenetetrahydrofolate + Glycine + H2O <=> Tetrahydrofolate + L-Serine (R00945, EC 2.1.2.1). Catalysed by glycine hydroxymethyltransferase: glyA (CFI10_16355).
7) L-Serine + Glyoxylate <=> Hydroxypyruvate + Glycine (R00588, EC 2.6.1.45). Catalysed by alanine-glyoxylate transaminase / serine-glyoxylate transaminase / serine-pyruvate transaminase: CFI10_09500.
8) Hydroxypyruvate <=> D-Glycerate. Reaction R01388 or R01392. No gene is listed for this step.
9) D-Glycerate <=> 3-Phospho-D-glycerate. ATP + D-Glycerate <=> ADP + 3-Phospho-D-glycerate (R01514, EC 2.7.1.31). Catalysed by D-glycerate 3-kinase: CFI10_15105.
10) From the product of step 7: Glycine <=> Ammonia. Glycine + Tetrahydrofolate + NAD+ <=> 5,10-Methylenetetrahydrofolate + Ammonia + CO2 + NADH + H+ (R01221, EC 1.4.1.27). Catalysed by glycine cleavage system P protein (glycine dehydrogenase): gcvP (CFI10_13550); dihydrolipoyl dehydrogenase: lpdA (CFI10_10870), CFI10_12165; glycine cleavage system T protein (aminomethyltransferase): gcvT (CFI10_01050); glycine cleavage system H protein: gcvH (CFI10_01055).

## Ornithine-ammonia cycle (module M00978, partly present)
1) Ammonia <=> L-Glutamine. ATP + L-Glutamate + Ammonia <=> ADP + Orthophosphate + L-Glutamine (R00253, EC 6.3.1.2). Catalysed by glutamine synthetase: glnT (CFI10_12410), glnA (CFI10_16250).
2) L-Glutamine <=> Carbamoyl phosphate. 2 ATP + L-Glutamine + HCO3- + H2O <=> 2 ADP + Orthophosphate + L-Glutamate + Carbamoyl phosphate (R00575, EC 6.3.5.5). Catalysed by carbamoyl-phosphate synthase large subunit: carB (CFI10_02650); carbamoyl-phosphate synthase small subunit: CFI10_02645.
3) Carbamoyl phosphate <=> L-Citrulline. Carbamoyl phosphate + L-Ornithine <=> Orthophosphate + L-Citrulline (R01398, EC 2.1.3.3). Catalysed by ornithine carbamoyltransferase: argF (CFI10_03780).
4) L-Citrulline <=> N-(L-Arginino)succinate. ATP + L-Citrulline + L-Aspartate <=> AMP + Diphosphate + N-(L-Arginino)succinate (R01954, EC 6.3.4.5). Catalysed by argininosuccinate synthase: CFI10_03805.
5) N-(L-Arginino)succinate <=> L-Arginine. N-(L-Arginino)succinate <=> Fumarate + L-Arginine (R01086, EC 4.3.2.1). Catalysed by argininosuccinate lyase: argH (CFI10_00995).
6) L-Arginine <=> CO2 + Ammonia. Reaction R13308. No gene is listed for this step.

## dTDP-L-Rha biosynthesis, Glc-1P => dTDP-L-Rha (module M00793, partly present)
1) D-Glucose 1-phosphate <=> dTDP-glucose. dTTP + D-Glucose 1-phosphate <=> Diphosphate + dTDP-glucose (R02328, EC 2.7.7.24). Catalysed by glucose-1-phosphate thymidylyltransferase: rfbA (CFI10_15820).
2) dTDP-glucose <=> dTDP-4-oxo-6-deoxy-D-glucose. dTDP-glucose <=> dTDP-4-oxo-6-deoxy-D-glucose + H2O (R06513, EC 4.2.1.46). Catalysed by dTDP-glucose 4,6-dehydratase: rfbB (CFI10_15825).
3) dTDP-4-oxo-6-deoxy-D-glucose <=> dTDP-4-dehydro-beta-L-rhamnose. Reaction R06514. No gene is listed for this step.
4) dTDP-4-dehydro-beta-L-rhamnose <=> dTDP-L-rhamnose. dTDP-L-rhamnose + NADP+ <=> dTDP-4-dehydro-beta-L-rhamnose + NADPH + H+ (R02777, EC 1.1.1.133). Catalysed by dTDP-4-dehydrorhamnose reductase: rfbD (CFI10_01370).

## Tyrosine biosynthesis, chorismate => arogenate => tyrosine (module M00040, partly present)
1) Chorismate <=> Prephenate (R01715, EC 5.4.99.5). Catalysed by chorismate mutase / prephenate dehydratase: pheA (CFI10_05735).
2) Prephenate <=> L-Arogenate. Reaction R01731. No gene is listed for this step.
3) L-Arogenate <=> L-Tyrosine. L-Arogenate + NAD+ <=> L-Tyrosine + CO2 + NADH + H+ (R00732, EC 1.3.1.43). Catalysed by cyclohexadieny/prephenate dehydrogenase / 3-phosphoshikimate 1-carboxyvinyltransferase: CFI10_05745.

## Further reactions
  trans-Anhydromevalonate 5-phosphate <=> Isopentenyl phosphate. trans-Anhydromevalonate 5-phosphate <=> Isopentenyl phosphate + CO2 (R12895, EC 4.1.1.126). Catalysed by flavin prenyltransferase: CFI10_05405.
  1,4-Dihydroxy-2-naphthoate + all-trans-Polyprenyl diphosphate <=> Demethylmenaquinol. all-trans-Polyprenyl diphosphate + 1,4-Dihydroxy-2-naphthoate <=> Demethylmenaquinol + Diphosphate + CO2 (R10757, EC 2.5.1.74). Catalysed by 1,4-dihydroxy-2-naphthoate polyprenyltransferase: CFI10_03510.
  Demethylmenaquinol <=> Menaquinol. Demethylmenaquinol + S-Adenosyl-L-methionine <=> Menaquinol + S-Adenosyl-L-homocysteine (R09736, EC 2.1.1.163). Catalysed by demethylmenaquinone methyltransferase / 2-methoxy-6-polyprenyl-1,4-benzoquinol methylase: CFI10_17255.
  D-Fructose 6-phosphate <=> D-Mannose 6-phosphate. D-Mannose 6-phosphate <=> D-Fructose 6-phosphate (R00772, EC 5.3.1.8). Catalysed by mannose-1-phosphate guanylyltransferase / mannose-6-phosphate isomerase: CFI10_06145.
  D-Mannose 6-phosphate <=> D-Mannose 1-phosphate (R01818, EC 5.4.2.8). Catalysed by phosphomannomutase / phosphoglucomutase: CFI10_18600.
  D-Mannose 1-phosphate <=> GDP-mannose. GTP + D-Mannose 1-phosphate <=> Diphosphate + GDP-mannose (R00885, EC 2.7.7.13). Catalysed by mannose-1-phosphate guanylyltransferase: CFI10_17145; mannose-1-phosphate guanylyltransferase / mannose-6-phosphate isomerase: CFI10_06145.
  D-Glyceraldehyde 3-phosphate + Pyruvate <=> 1-Deoxy-D-xylulose 5-phosphate. Pyruvate + D-Glyceraldehyde 3-phosphate <=> 1-Deoxy-D-xylulose 5-phosphate + CO2 (R05636, EC 2.2.1.7). Catalysed by 1-deoxy-D-xylulose-5-phosphate synthase: dxs (CFI10_16305).
  Anthraniloyl-CoA <=> 2-Methylquinolin-4-ol. Anthraniloyl-CoA + 2 Malonyl-CoA <=> 2-Methylquinolin-4-ol + 3 CO2 + 3 CoA (R12049, EC 2.3.1.-). Catalysed by acyl carrier protein: CFI10_09700.
  Indoleglycerol phosphate <=> Indole. Indoleglycerol phosphate <=> Indole + D-Glyceraldehyde 3-phosphate (R02340, EC 4.2.1.20). Catalysed by tryptophan synthase alpha chain: CFI10_08140; tryptophan synthase beta chain: trpB.
  L-Methionine <=> S-Adenosyl-L-methionine. Orthophosphate + Diphosphate + S-Adenosyl-L-methionine <=> ATP + L-Methionine + H2O (R00177, EC 2.5.1.6). Catalysed by S-adenosylmethionine synthetase: CFI10_17960.
  Prephenate <=> Phenylpyruvate. Prephenate <=> Phenylpyruvate + H2O + CO2 (R01373, EC 4.2.1.51). Catalysed by prephenate dehydratase: CFI10_07945; chorismate mutase / prephenate dehydratase: pheA.
  Phenylpyruvate <=> L-Phenylalanine. L-Phenylalanine + 2-Oxoglutarate <=> Phenylpyruvate + L-Glutamate (R00694, EC 2.6.1.1, 2.6.1.9). Catalysed by aspartate aminotransferase: CFI10_10980, CFI10_15310; aspartate aminotransferase: CFI10_12535; histidinol-phosphate aminotransferase: CFI10_05740, CFI10_10800.
